pyrimidine ribonucleosides degradation in an organism or community that the file does not name
Subsystem of PC (cumbof/muODE), a genome-scale metabolic model of an organism or community that the file does not name. It holds 4 reactions and 1 gene.

- H+ + H2O + Cytidine => NH3 + Uridine in the cytosol. Cytidine aminohydrolase (EC 3.5.4.5), no gene assigned. KEGG R01878; MetaNetX MNXR97039.
- H+ + H2O + Deoxycytidine => NH3 + Deoxyuridine in the cytosol. Deoxycytidine aminohydrolase (EC 3.5.4.5), no gene assigned. KEGG R02485; MetaNetX MNXR97207.
- Phosphate + Deoxyuridine <=> Uracil + deoxyribose-1-phosphate in the cytosol. deoxyuridine:orthophosphate 2-deoxy-D-ribosyltransferase (EC 2.4.2.1), encoded by CP102288_1_2781. KEGG R02484; MetaNetX MNXR97818.
- H+ + H2O + 5'-Deoxy-5-fluorocytidine => NH3 + Doxifluridine in the cytosol. 5'-deoxy-5-fluorocytidine aminohydrolase (EC 3.5.4.5), no gene assigned. KEGG R08221; MetaNetX MNXR111785.